Aminoacyl-tRNA biosynthesis in Rickettsia typhi str. TH1527
Subsystem of Path2Models BMID000000140488, a genome-scale metabolic model of Rickettsia typhi str. TH1527. It holds 22 reactions and 25 genes.
The model assigns no subsystems; reactions are grouped by the KEGG pathway of their KEGG reaction, so a group may be only a fragment of its pathway. Arrows are two-way because the pipeline did not curate directions.

reaction | equation | compartment | EC | gene rule | PMID
10-Formyltetrahydrofolate:L-methionyl-tRNA N-formyltransferase | (6S)-5,6,7,8-tetrahydrofolate + N-formylmethionyl-tRNA(fMet) ⇌ 10-formyltetrahydrofolate(2-) + Met-tRNA(Met) | intracellular | 2.1.2.9 | RTTH1527_00975 | -
L-Methionine:tRNAMet ligase (AMP-forming) | H(+) + diphosphate(3-) + AMP + Met-tRNA(Met) ⇌ ATP + L-methionine zwitterion + tRNA(Met) | intracellular | 6.1.1.10 | RTTH1527_03250 | -
L-Cysteine:tRNA(Cys) ligase (AMP-forming) | H(+) + ATP + L-cysteine zwitterion + tRNA(Cys) ⇌ diphosphate(3-) + AMP + L-cysteinyl-tRNA(Cys) | intracellular | 6.1.1.16 | RTTH1527_00240 | -
L-glutamate:tRNA(Glu) ligase (AMP-forming) | ATP + L-glutamate + tRNA(Glu) ⇌ diphosphate(3-) + AMP + L-glutamyl-tRNA(Glu) | intracellular | 6.1.1.17, 6.1.1.24 | RTTH1527_01540 or RTTH1527_02955 | -
Glu-tRNA(Gln):L-glutamine amido-ligase(ADP-forming) | H2O + ATP + L-glutamine zwitterion + L-glutamyl-tRNA(Glu) ⇌ 2 H(+) + ADP + L-glutamate + Gln-tRNA(Gln) + phosphate | intracellular | 6.3.5.7 | RTTH1527_00685 or RTTH1527_00690 or RTTH1527_00695 | -
Asp-tRNA(Asn):L-glutamine amido-ligase (ADP-forming) | H2O + ATP + L-glutamine zwitterion + L-aspartyl-tRNA(Asn) ⇌ 2 H(+) + ADP + L-glutamate + Asn-tRNA(Asn) + phosphate | intracellular | 6.3.5.6 | RTTH1527_00685 or RTTH1527_00690 or RTTH1527_00695 | -
L-Isoleucine:tRNA(Ile) ligase (AMP-forming) | H(+) + diphosphate(3-) + AMP + L-isoleucyl-tRNA(Ile) ⇌ L-isoleucine zwitterion + ATP + tRNA(Ile) | intracellular | 6.1.1.5 | RTTH1527_02920 | -
L-Histidine:tRNA(His) ligase (AMP-forming) | H(+) + diphosphate(3-) + AMP + L-histidyl-tRNA(His) ⇌ L-histidine zwitterion + ATP + tRNA(His) | intracellular | 6.1.1.21 | RTTH1527_01450 | -
L-Phenylalanine:tRNA(Ala) ligase (AMP-forming) | H(+) + diphosphate(3-) + AMP + L-phenylalanyl-tRNA(Phe) ⇌ ATP + tRNA(Phe) + L-phenylalanine | intracellular | 6.1.1.20 | RTTH1527_01985 or RTTH1527_01990 | -
L-Arginine:tRNA(Arg) ligase (AMP-forming) | 2 H(+) + diphosphate(3-) + AMP + Arg-tRNA(Arg) ⇌ ATP + L-argininium(1+) + tRNA(Arg) | intracellular | 6.1.1.19 | RTTH1527_00315 | -
glycine:tRNA(Gly) ligase (AMP-forming) | H(+) + diphosphate(3-) + AMP + glycyl-tRNA(Gly) ⇌ glycine + ATP + tRNA(Gly) | intracellular | 6.1.1.14 | RTTH1527_04020 or RTTH1527_04025 | -
L-Aspartate:tRNA(Asp) ligase (AMP-forming) | ATP + L-aspartate(1-) + tRNA(Asp) ⇌ diphosphate(3-) + AMP + L-aspartyl-tRNA(Asn) | intracellular | 6.1.1.12, 6.1.1.23 | RTTH1527_00655 | -
L-Serine:tRNA(Ser) ligase (AMP-forming) | H(+) + diphosphate(3-) + AMP + L-seryl-tRNA(Ser) ⇌ ATP + L-serine + tRNA(Ser) | intracellular | 6.1.1.11 | RTTH1527_03705 | -
L-serine:tRNASec ligase (AMP-forming) | H(+) + ATP + L-serine + tRNA(Sec) ⇌ diphosphate(3-) + AMP + L-seryl-tRNA(Sec) | intracellular | 6.1.1.11 | RTTH1527_03705 | -
L-Valine:tRNAVal ligase (AMP-forming) | H(+) + diphosphate(3-) + AMP + L-valyl-tRNA(Val) ⇌ L-valine zwitterion + ATP + tRNA(Val) | intracellular | 6.1.1.9 | RTTH1527_03270 | -
L-Alanine:tRNA(Ala) ligase (AMP-forming) | H(+) + diphosphate(3-) + AMP + Ala-tRNA(Ala) ⇌ ATP + L-alanine zwitterion + tRNA(Ala) | intracellular | 6.1.1.7 | RTTH1527_04055 | -
L-Lysine:tRNALys ligase (AMP-forming) | H(+) + ATP + L-lysinium(1+) + MNXM95609 ⇌ diphosphate(3-) + AMP + L-lysyl-tRNA(Lys) | intracellular | 6.1.1.6 | RTTH1527_01755 | -
L-Leucine:tRNA(Leu) ligase (AMP-forming) | H(+) + diphosphate(3-) + AMP + Leu-tRNA(Leu) ⇌ L-leucine zwitterion + ATP + tRNA(Leu) | intracellular | 6.1.1.4 | RTTH1527_02005 | -
L-Threonine:tRNA(Thr) ligase (AMP-forming) | H(+) + diphosphate(3-) + AMP + L-threonyl-tRNA(Thr) ⇌ L-threonine zwitterion + ATP + tRNA(Thr) | intracellular | 6.1.1.3 | RTTH1527_01035 | -
L-Tryptophan -tRNA(Trp) ligase (AMP-forming) | H(+) + diphosphate(3-) + AMP + L-tryptophyl-tRNA(Trp) ⇌ ATP + tRNA(Trp) + L-tryptophan zwitterion | intracellular | 6.1.1.2 | RTTH1527_02230 | -
L-Tyrosine:tRNA(Tyr) ligase (AMP-forming) | H(+) + diphosphate(3-) + AMP + L-tyrosyl-tRNA(Tyr) ⇌ ATP + L-tyrosine zwitterion + tRNA(Tyr) | intracellular | 6.1.1.1 | RTTH1527_02630 | -
L-proline:tRNA(Pro) ligase (AMP-forming) | H(+) + diphosphate(3-) + AMP + L-prolyl-tRNA(Pro) ⇌ L-proline + ATP + tRNA(Pro) | intracellular | 6.1.1.15 | RTTH1527_01815 | -

Genes: RTTH1527_00975, RTTH1527_01540, RTTH1527_02955, RTTH1527_02920, RTTH1527_01450, RTTH1527_01985, RTTH1527_01990, RTTH1527_00315, RTTH1527_00240, RTTH1527_04020, RTTH1527_04025, RTTH1527_00655, RTTH1527_03705, RTTH1527_03250, RTTH1527_03270, RTTH1527_04055, RTTH1527_01755, RTTH1527_02005, RTTH1527_01035, RTTH1527_02230, RTTH1527_02630, RTTH1527_01815, RTTH1527_00685, RTTH1527_00690, RTTH1527_00695